Lysine biosynthesis in an organism or community that the file does not name
Subsystem of SRR9220072.asm1 (Gibbons-Lab/2021_microbiome_course_data), a genome-scale metabolic model of an organism or community that the file does not name. It holds 3 reactions and 3 genes.
The model file names no subsystems; reactions are grouped by the subsystem or pathway that their identifiers have in BiGG, VMH, KEGG or MetaCyc, so a group may be only a fragment of its pathway.

1. E N-acetyl-L,L-diaminopimelate aminotransferase, EC 2.6.1.-
   L-Glutamate + N-Acetyl-L-2-amino-6-oxopimelate ⇌ 2-Oxoglutarate + N6-Acetyl-LL-2,6-diaminoheptanedioate  (cytosol)
   Genes: k141_19_515

2. N-acetyl-L,L-diaminopimelate deacetylase, EC 3.5.1.47
   H2O + N6-Acetyl-LL-2,6-diaminoheptanedioate ⇌ LL-2,6-Diaminoheptanedioate + Acetate  (cytosol)
   Genes: k141_11_20

3. Dihydrodipicolinate reductase (NADH) reversible, EC 1.3.1.26
   2,3-Dihydrodipicolinate + H+ + Nicotinamide adenine dinucleotide - reduced → Nicotinamide adenine dinucleotide + 2,3,4,5-Tetrahydrodipicolinate  (cytosol)
   Genes: k141_16_24

Genes: k141_19_515, k141_11_20, k141_16_24